Phosphate and sulfur in an organism or community that the file does not name
Subsystem of lane122s000537_shovill (franciscozorrilla/soil_auxo), a genome-scale metabolic model of an organism or community that the file does not name. It holds 6 reactions and 2 genes.
The model file names no subsystems; reactions are grouped by the subsystem or pathway that their identifiers have in BiGG, VMH, KEGG or MetaCyc, so a group may be only a fragment of its pathway.

1. FMN dependent monooxygenase  ethanesulfonate (FDMO1)
   Ethanesulfonate + Flavin mononucleotide reduced C17H21N4O9P + O2 -> Acetaldehyde + FMN C17H19N4O9P + H2O + H+ + Sulfite  (cytosol)

2. Sulfite reductase  NADPH2 (SULR_1), EC 1.8.1.2
   3 H2O + Hydrogen sulfide + 3 NADP+ <-> 5 H+ + 3 NADPH + Sulfite  (cytosol)
   Genes: contig00002_91 or contig00002_92

3. FMN dependent monooxygenase  butanesulfonate (FDMO2_1)
   Butanesulfonate + Flavin mononucleotide reduced C17H21N4O9P + O2 -> Butanal + FMN C17H19N4O9P + H2O + H+ + Sulfite  (cytosol)

4. FMN dependent monooxygenase  taurine (FDMO4_1)
   Flavin mononucleotide reduced C17H21N4O9P + O2 + Taurine -> Aminoacetaldehyde C2H5NO + FMN C17H19N4O9P + H2O + H+ + Sulfite  (cytosol)

5. FMN dependent monooxygenase  sulfoacetate (FDMO5_1)
   Flavin mononucleotide reduced C17H21N4O9P + O2 + Sulfoacetate -> FMN C17H19N4O9P + Glyoxylate + H2O + H+ + Sulfite  (cytosol)

6. FMN dependent monooxygenase  isethionate (FDMO6_1)
   Flavin mononucleotide reduced C17H21N4O9P + Isethionate + O2 -> FMN C17H19N4O9P + Glycolaldehyde + H2O + H+ + Sulfite  (cytosol)